SRR9222136.asm1 (Gibbons-Lab/2021_microbiome_course_data): Glycolysis / Gluconeogenesis
Organism: an organism or community that the file does not name
29 reactions and 47 genes.
The model file names no subsystems; reactions are grouped by the subsystem or pathway that their identifiers have in BiGG, VMH, KEGG or MetaCyc, so a group may be only a fragment of its pathway.

- Ethanol + NADP+ <=> Acetaldehyde + H+ + NADPH in the cytosol. Alcohol dehydrogenase (ethanol, NADP) (EC 1.1.1.1, 1.1.1.184, 1.1.1.2, 1.1.1.21, 1.1.1.71), encoded by k141_73_590 or k141_77_231.
- D-Glycerate 2-phosphate <=> H2O + Phosphoenolpyruvate in the cytosol. Enolase (EC 4.2.1.11), encoded by k141_59_203 or k141_77_92.
- ADP + H+ + Phosphoenolpyruvate => ATP + Pyruvate in the cytosol. Pyruvate kinase (EC 2.7.1.40), encoded by k141_22_87 or k141_31_88.
- L-Lactate + NAD+ <=> H+ + NADH + Pyruvate in the cytosol. L-lactate dehydrogenase (EC 1.1.1.27), encoded by k141_49_161.
- CoA + NAD+ + Pyruvate => Acetyl-CoA + CO2 + NADH in the cytosol. Pyruvate dehydrogenase (EC 1.2.1.51, 1.2.4.1, 1.8.1.4, 2.3.1.12), encoded by k141_70_3 or k141_70_42 or (k141_70_3 and k141_70_42) or (k141_70_3 and k141_78_105) or (k141_70_4 and k141_78_105) or (k141_70_3 and k141_70_4 and k141_70_42) or (k141_70_3 and k141_70_4 and k141_73_597) or (k141_70_3 and k141_70_4 and k141_78_105).
- CoA + 2 Oxidized ferredoxin + Pyruvate => Acetyl-CoA + CO2 + 2 Reduced ferredoxin + H+ in the cytosol. Pyruvate-ferredoxin oxidoreductase (EC 1.2.7.1, 1.2.7.11), encoded by k141_32_79 or (k141_32_79 and k141_79_34 and k141_79_36 and k141_79_37).
- D-Glucose 1-phosphate + H2O => D-Glucose + Phosphate in the cytosol. Glucose-1-phosphatase (EC 3.1.3.10), encoded by k141_73_214.
- D-Glucose (glc__bD_c) <=> D-Glucose (glc__D_c) in the cytosol. Aldose 1-epimerase (glucose), encoded by k141_40_45.
- Alpha D-glucose <=> D-Glucose in the cytosol. GalMr_2, encoded by k141_73_519.
- ATP + D-Glucose => ADP + D-Glucose 6-phosphate + H+ in the cytosol. Hexokinase (D-glucose:ATP) (EC 2.7.1.1, 2.7.1.2), encoded by k141_59_10 or k141_71_21 or k141_73_31 or k141_80_50.
- D-Glucose 6-phosphate <=> D-Fructose 6-phosphate in the cytosol. Glucose-6-phosphate isomerase (EC 5.3.1.9), encoded by k141_19_11.
- D-Fructose 6-phosphate <=> Dihydroxyacetone + Glyceraldehyde 3-phosphate in the cytosol. Fructose 6-phosphate aldolase (EC 4.1.2), encoded by k141_78_50.
- D-Fructose 1,6-bisphosphate <=> Dihydroxyacetone phosphate + Glyceraldehyde 3-phosphate in the cytosol. Fructose-bisphosphate aldolase (EC 4.1.2.13), encoded by k141_13_60 or k141_71_102.
- Dihydroxyacetone phosphate <=> Glyceraldehyde 3-phosphate in the cytosol. Triose-phosphate isomerase (EC 5.3.1.1), encoded by k141_34_74 or k141_70_16.
- Glyceraldehyde 3-phosphate + NAD+ + Phosphate <=> 3-Phospho-D-glyceroyl phosphate + H+ + NADH in the cytosol. Glyceraldehyde-3-phosphate dehydrogenase (EC 1.2.1.12, 1.2.1.59), encoded by k141_19_151.
- 3-Phospho-D-glycerate + ATP <=> 3-Phospho-D-glyceroyl phosphate + ADP in the cytosol. Phosphoglycerate kinase (EC 2.7.2.3), encoded by k141_70_16.
- Beta D glucose 6 phosphate <=> D-Fructose 6-phosphate in the cytosol. Glucose 6 phosphate isomerase (EC 5.3.1.9), encoded by k141_19_11.
- ATP + D-Fructose 6-phosphate => ADP + D-Fructose 1,6-bisphosphate + H+ in the cytosol. Phosphofructokinase (EC 2.7.1.11), encoded by k141_13_98 or k141_31_91 or k141_44_252 or (k141_31_91 and k141_44_252).
- D-Fructose 1,6-bisphosphate + H2O => D-Fructose 6-phosphate + Phosphate in the cytosol. Fructose-bisphosphatase (EC 3.1.3.11), encoded by k141_34_37 or k141_44_313 or k141_73_214 or k141_73_505.
- Alpha-D-glucose 6 phosphate <=> D-Fructose 6-phosphate in the cytosol. Glucose-6-phosphateisomerase,glycosome, encoded by k141_19_11.
- D-Glucose 1-phosphate + H2O => D-Glucose + Phosphate in the periplasm. Glucose-1-phosphatase (EC 3.1.3.10), encoded by k141_22_13.
- Dihydrolipolprotein H2S2X + NAD+ => H+ + Lipoylprotein S2X + NADH in the cytosol. Glycine-cleavage complex (EC 1.8.1.4), encoded by k141_70_42 or k141_78_105 or (k141_73_597 and k141_78_105) or (k141_22_4 and k141_49_81 and k141_78_105).
- ATP + D-Glucose 1-phosphate + H+ => ADPglucose + Diphosphate in the cytosol. Glucose-1-phosphate adenylyltransferase (EC 2.7.7.27), encoded by k141_44_189.
- ATP + Alpha D-glucose => ADP + Alpha-D-glucose 6 phosphate + H+ in the cytosol. Glucokinase/hexokinase (glc-A), encoded by k141_59_10 or k141_71_21.
- D-Glucose 1-phosphate <=> Alpha-D-glucose 6 phosphate in the cytosol. Phosphoglucomutase (EC 5.4.2.2, 5.4.2.5), encoded by k141_60_105.
- GTP + Oxaloacetate => CO2 + GDP + Phosphoenolpyruvate in the cytosol. Phosphoenolpyruvate carboxykinase (GTP) (EC 4.1.1.32), encoded by k141_31_65.
- D-Glycerate 2-phosphate <=> 3-Phospho-D-glycerate in the cytosol. Phosphoglycerate mutase (EC 5.4.2.1, 5.4.2.11, 5.4.2.12), encoded by k141_19_126 or k141_34_25 or k141_70_91.
- Glycogen C6H10O5 => Branching glycogen in the cytosol. 1,4-alpha-glucan branching enzyme (glycogen -> bglycogen) (EC 2.4.1.18), encoded by k141_36_80.
- Branching glycogen => Glycogen C6H10O5 in the cytosol. Glycogen debranching enzyme (bglycogen -> glycogen) (EC 2.4.1.18), encoded by k141_70_17.

Genes: k141_73_590, k141_77_231, k141_59_203, k141_77_92, k141_78_50, k141_13_60, k141_71_102, k141_34_37, k141_44_313, k141_73_214, k141_73_505, k141_22_13, k141_19_11, k141_40_45, k141_19_151, k141_70_42, k141_78_105, k141_73_597, k141_22_4, k141_49_81, k141_36_80, k141_70_17, k141_44_189, k141_59_10, k141_71_21, k141_73_519, k141_73_31, k141_80_50, k141_49_161, k141_70_3, k141_70_4, k141_31_65, k141_13_98, k141_31_91, k141_44_252, k141_60_105, k141_70_16, k141_19_126, k141_34_25, k141_70_91, k141_32_79, k141_79_34, k141_79_36, k141_79_37, k141_22_87, k141_31_88, k141_34_74